Cardiolipin Biosynthesis CL(15:0/i-15:0/21:0/23:0) (SMP0663469)

Organism: Rattus norvegicus
Category: Metabolite Pathway / Metabolic
Propagated by homology from SMP0222956

Description
Cardiolipin (CL) is an important component of the inner mitochondrial membrane where it constitutes about 20% of the total lipid composition. It is essential for the optimal function of numerous enzymes that are involved in mitochondrial energy metabolism (Wikipedia). Cardiolipin biosynthesis occurs mainly in the mitochondria, but there also exists an alternative synthesis route for CDP-diacylglycerol that takes place in the endoplasmic reticulum. This second route may supplement this pathway. All membrane-localized enzymes are coloured dark green in the image. First, dihydroxyacetone phosphate (or glycerone phosphate) from glycolysis is used by the cytosolic enzyme glycerol-3-phosphate dehydrogenase [NAD(+)] to synthesize sn-glycerol 3-phosphate. Second, the mitochondrial outer membrane enzyme glycerol-3-phosphate acyltransferase esterifies an acyl-group to the sn-1 position of sn-glycerol 3-phosphate to form 1-acyl-sn-glycerol 3-phosphate (lysophosphatidic acid or LPA). Third, the enzyme 1-acyl-sn-glycerol-3-phosphate acyltransferase converts LPA into phosphatidic acid (PA or 1,2-diacyl-sn-glycerol 3-phosphate) by esterifying an acyl-group to the sn-2 position of the glycerol backbone. PA is then transferred to the inner mitochondrial membrane to continue cardiolipin synthesis. Fourth, magnesium-dependent phosphatidate cytidylyltransferase catalyzes the conversion of PA into CDP-diacylglycerol. Fifth, CDP-diacylglycerol--glycerol-3-phosphate 3-phosphatidyltransferase synthesizes phosphatidylglycerophosphate (PGP). Sixth, phosphatidylglycerophosphatase and protein-tyrosine phosphatase dephosphorylates PGP to form phosphatidylglycerol (PG). Last, cardiolipin synthase catalyzes the synthesis of cardiolipin by transferring a phosphatidyl group from a second CDP-diacylglycerol to PG. It requires a divalent metal cation cofactor.

References
PMID 15057822, PMID 22673903, PMID 15489334, PMID 15632090